Glycerophospholipid metabolism in Staphylococcus aureus subsp aureus USA300 FPR3757 (part 1 of 2)
Subsystem of AGORA2 Staphylococcus aureus subsp aureus USA300 FPR3757, a genome-scale metabolic model of Staphylococcus aureus subsp aureus USA300 FPR3757, version 2.01. It holds 163 reactions and 26 genes.

reaction | equation | compartment | EC | gene rule | PMID
AIHPDCOATA: 14-methyl-hexa-decanoyl-ACP[acyl-carrier-protein] transferase | 14-methyl-hexa-decanoyl-ACP + CoA ⇌ acyl carrier protein + fa12coa,Anteiso-C17:0 CoA Anteisoheptadecanoyl-CoA | cytosol | 2.3.1.180 | g.1556.peg.852 | -
2MBCOATA: 2-methylbutanoyl-CoA[acyl-carrier-protein] transferase | 2-methylbutanoyl-CoA(4-) + acyl carrier protein ⇌ 2-methylbutanoyl-ACP,2-methylbutyryl-ACP + CoA | cytosol | 2.3.1.180 | g.1556.peg.852 | -
AIPDCOATA: 12-methyl-tetra-decanoyl-ACP[acyl-carrier-protein] transferase | 12-methyl-tetra-decanoyl-ACP + CoA ⇌ acyl carrier protein + fa4coa,Anteiso-C15:0 CoA Anteisopentadecanoyl-CoA | cytosol | 2.3.1.180 | g.1556.peg.852 | -
IBCOATA: 2-methylpropionyl-CoA[acyl-carrier-protein] transferase | acyl carrier protein + isobutyryl-CoA(4-) ⇌ 2-methylpropionyl-ACP,isobutyryl-ACP + CoA | cytosol | 2.3.1.180 | g.1556.peg.852 | -
IHDCOATA: 14-methyl-pentadecanoyl-ACP[acyl-carrier-protein] transferase | 14-methyl-pentadecanoyl-ACP + CoA ⇌ acyl carrier protein + fa6coa,Iso-C16:0 CoA Isohexadecanoyl-CoA | cytosol | 2.3.1.180 | g.1556.peg.852 | -
IHPDCOATA: 15-methyl-hexa-decanoyl-ACP[acyl-carrier-protein] transferase | 15-methyl-hexa-decanoyl-ACP + CoA ⇌ acyl carrier protein + fa11coa, Iso-C17:0 CoA Isoheptadecanoyl-CoA | cytosol | 2.3.1.180 | g.1556.peg.852 | -
IPDCOATA: 13-methyl-tetra-decanoyl-ACP[acyl-carrier-protein] transferase | 13-methyl-tetra-decanoyl-ACP + CoA ⇌ acyl carrier protein + fa3coa,Iso-C15:0 CoA Isopentadecanoyl-CoA | cytosol | 2.3.1.180 | g.1556.peg.852 | -
ITDCOATA: 12-methyl-tridecanoyl-ACP[acyl-carrier-protein] transferase | 12-methyl-tridecanoyl-ACP + CoA ⇌ acyl carrier protein + fa1coa,Iso-C14:0 CoA Isotetradecanoyl-CoA | cytosol | 2.3.1.180 | g.1556.peg.852 | -
IVCOATA: 3-methylbutanoyl-CoA[acyl-carrier-protein] transferase | acyl carrier protein + Isovaleryl-CoA ⇌ 3-methylbutanoyl-ACP,isovaleryl-ACP + CoA | cytosol | 2.3.1.180 | g.1556.peg.852 | -
PMTCOATA: hexadecanoyl-ACP[acyl-carrier-protein] transferase | CoA + Palmitoyl-ACP (n-C16:0ACP) ⇌ acyl carrier protein + Palmitoyl-CoA (n-C16:0CoA) | cytosol | 2.3.1.180 | g.1556.peg.852 | -
STCOATA: stearyl-ACP[acyl-carrier-protein] transferase | CoA + Octadecanoyl-ACP (n-C18:0ACP) ⇌ acyl carrier protein + Stearoyl-CoA (n-C18:0CoA) | cytosol | 2.3.1.180 | g.1556.peg.852 | -
TDCOATA: tetradecanoyl-ACP[acyl-carrier-protein] transferase | CoA + Myristoyl-ACP (n-C14:0ACP) ⇌ acyl carrier protein + Tetradecanoyl-CoA (n-C14:0CoA) | cytosol | 2.3.1.180 | g.1556.peg.852 | -
ACOAAGPAT140: myristoyl-1-acylglycerol-3-phosphate O-acyltransferase | 1-tetradecanoyl-sn-glycerol 3-phosphate + Tetradecanoyl-CoA (n-C14:0CoA) → CoA + 1,2-ditetradecanoyl-sn-glycerol 3-phosphate | cytosol | 2.3.1.51 | g.1556.peg.789 | -
DASYN140: CDP-diacylglycerol synthetase (n-C14:0) | CTP + H+ + 1,2-ditetradecanoyl-sn-glycerol 3-phosphate → CDP-1,2-ditetradecanoylglycerol + Diphosphate | cytosol | 2.7.7.41 | g.1556.peg.155 | -
PGSA140: Phosphatidylglycerol synthase (n-C14:0) | CDP-1,2-ditetradecanoylglycerol + Glycerol 3-phosphate → CMP + H+ + Phosphatidylglycerophosphate (ditetradecanoyl, n-C14:0) | cytosol | 2.7.8.5 | g.1556.peg.579 | -
ACOAAGPAT180: stearoyl-1-acylglycerol-3-phosphate O-acyltransferase | 1-octadecanoyl-sn-glycerol 3-phosphate + Stearoyl-CoA (n-C18:0CoA) → CoA + 1,2-dioctadecanoyl-sn-glycerol 3-phosphate | cytosol | 2.3.1.51 | g.1556.peg.789 | -
DASYN180: CDP-diacylglycerol synthetase (n-C18:0) | CTP + H+ + 1,2-dioctadecanoyl-sn-glycerol 3-phosphate → CDP-1,2-dioctadecanoylglycerol + Diphosphate | cytosol | 2.7.7.41 | g.1556.peg.155 | -
PGSA180: Phosphatidylglycerol synthase (n-C18:0) | CDP-1,2-dioctadecanoylglycerol + Glycerol 3-phosphate → CMP + H+ + Phosphatidylglycerophosphate (dioctadecanoyl, n-C18:0) | cytosol | 2.7.8.5 | g.1556.peg.579 | -
PGPP180: phosphatidylglycerol phosphate phosphatase (n-C18:0) | H2O + Phosphatidylglycerophosphate (dioctadecanoyl, n-C18:0) → Phosphatidylglycerol (dioctadecanoyl, n-C18:0) + phosphate | cytosol | 3.1.3.27 | - | -
CLPNS180: stearoyl-cardiolipin synthase | 2 Phosphatidylglycerol (dioctadecanoyl, n-C18:0) ⇌ cardiolipin (tetraoctadecanoyl, n-C18:0) + Glycerol | cytosol | 2.7.8.- | g.1556.peg.1682 or g.1556.peg.2 | -
CLPNS140: myristoyl-cardiolipin synthase | 2 Phosphatidylglycerol (ditetradecanoyl, n-C14:0) ⇌ cardiolipin (tetratetradecanoyl, n-C14:0) + Glycerol | cytosol | 2.7.8.- | g.1556.peg.1682 or g.1556.peg.2 | -
CLPNS160: palmitoyl-cardiolipin synthase | 2 Phosphatidylglycerol (dihexadecanoyl, n-C16:0) ⇌ cardiolipin (tetrahexadecanoyl, n-C16:0) + Glycerol | cytosol | 2.7.8.- | g.1556.peg.1682 or g.1556.peg.2 | -
CLPNSAI15: anteisopentadecanoyl-cardiolipin synthase | 2 Phosphatidylglycerol (12-methyl-tetradecanoyl, anteiso-C15) ⇌ cardiolipin (12-methyl-tetradecanoyl, anteiso-C15) + Glycerol | cytosol | 2.7.8.- | g.1556.peg.1682 or g.1556.peg.2 | -
CLPNSAI17: anteisoheptadecanoyl-cardiolipin synthase | 2 Phosphatidylglycerol (14-methyl-hexadecanoyl, anteiso-C17) ⇌ cardiolipin (14-methyl-hexadecanoyl, anteiso-C17) + Glycerol | cytosol | 2.7.8.- | g.1556.peg.2 or g.1556.peg.1682 | -
CLPNSI14: isotetradecanoyl-cardiolipin synthase | 2 Phosphatidylglycerol (12-methyltridecanoyl, iso-C14) ⇌ cardiolipin (12-methyl-tridecanoyl, iso-C14) + Glycerol | cytosol | 2.7.8.- | g.1556.peg.1682 or g.1556.peg.2 | -
CLPNSI15: isopentadecanoyl-cardiolipin synthase | 2 Phosphatidylglycerol (13-methyltetradecanoyl, iso-C15) ⇌ cardiolipin (13-methyl-tetradecanoyl, iso-C15) + Glycerol | cytosol | 2.7.8.- | g.1556.peg.2 or g.1556.peg.1682 | -
CLPNSI16: isohexadecanoyl-cardiolipin synthase | 2 Phosphatidylglycerol (14-methylpentadecanoyl, iso-C16) ⇌ cardiolipin (14-methyl-pentadecanoyl, iso-C16) + Glycerol | cytosol | 2.7.8.- | g.1556.peg.1682 or g.1556.peg.2 | -
CLPNSI17: isoheptadecanoyl-cardiolipin synthase | 2 Phosphatidylglycerol (15-methyl-hexadecanoyl, iso-C17) ⇌ cardiolipin (15-methyl-hexadecanoyl, iso-C17) + Glycerol | cytosol | 2.7.8.- | g.1556.peg.2 or g.1556.peg.1682 | -
GLYK: Glycerol Kinase | ATP + Glycerol → ADP + Glycerol 3-phosphate + H+ | cytosol | 2.7.1.30 | g.1556.peg.512 | -
G3PAT120: glycerol-3-phosphate acyltransferase (C12:0) | Dodecanoyl-ACP (n-C12:0ACP) + Glycerol 3-phosphate → 1-acyl-sn-glycerol 3-phosphate(2-) + acyl carrier protein | cytosol | 2.3.1.15 | g.1556.peg.761 and g.1556.peg.94 | -
AGPAT120: 1-tetradecanoyl-sn-glycerol 3-phosphate O-acyltransferase (n-C12:0) | 1-acyl-sn-glycerol 3-phosphate(2-) + Dodecanoyl-ACP (n-C12:0ACP) → acyl carrier protein + 1,2-didodecanoyl-sn-glycerol 3-phosphate | cytosol | 2.3.1.51 | g.1556.peg.789 | -
DASYN120: CDP-diacylglycerol synthetase (n-C12:0) | CTP + H+ + 1,2-didodecanoyl-sn-glycerol 3-phosphate → CDP-1,2-didodecanoylglycerol + Diphosphate | cytosol | 2.7.7.41 | g.1556.peg.155 | -
PGSA120: Phosphatidylglycerol synthase (n-C12:0) | CDP-1,2-didodecanoylglycerol + Glycerol 3-phosphate → CMP + H+ + Phosphatidylglycerophosphate (didodecanoyl, n-C12:0) | cytosol | 2.7.8.5 | g.1556.peg.579 | -
LPLIPAL1A120: Lysophospholipase L1 (2-acylglycerophosphotidate, n-C12:0) | 1-acyl-sn-glycerol 3-phosphate(2-) + H2O → laurate + Glycerol 3-phosphate + H+ | cytosol | 3.1.1.5 | g.1556.peg.403 or g.1556.peg.721 or g.1556.peg.491 | -
G3PAT140: glycerol-3-phosphate acyltransferase (C14:0) | Glycerol 3-phosphate + Myristoyl-ACP (n-C14:0ACP) → 1-tetradecanoyl-sn-glycerol 3-phosphate + acyl carrier protein | cytosol | 2.3.1.15 | g.1556.peg.761 and g.1556.peg.94 | -
AGPAT140: 1-tetradecanoyl-sn-glycerol 3-phosphate O-acyltransferase (n-C14:0) | 1-tetradecanoyl-sn-glycerol 3-phosphate + Myristoyl-ACP (n-C14:0ACP) → acyl carrier protein + 1,2-ditetradecanoyl-sn-glycerol 3-phosphate | cytosol | 2.3.1.51 | g.1556.peg.789 | -
LPLIPAL1A140: Lysophospholipase L1 (2-acylglycerophosphotidate, n-C14:0) | 1-tetradecanoyl-sn-glycerol 3-phosphate + H2O → Glycerol 3-phosphate + H+ + tetradecanoate (n-C14:0) | cytosol | 3.1.1.5 | g.1556.peg.491 or g.1556.peg.403 or g.1556.peg.721 | -
G3PAT141: glycerol-3-phosphate acyltransferase (C14:1) | Glycerol 3-phosphate + cis-tetradec-7-enoyl-[acyl-carrier protein] (n-C14:1) → 1-tetradec-7-enoyl-sn-glycerol 3-phosphate + acyl carrier protein | cytosol | 2.3.1.15 | g.1556.peg.94 and g.1556.peg.761 | -
AGPAT141: 1-tetradec-7-enoyl-sn-glycerol 3-phosphate O-acyltransferase (n-C14:1) | 1-tetradec-7-enoyl-sn-glycerol 3-phosphate + cis-tetradec-7-enoyl-[acyl-carrier protein] (n-C14:1) → acyl carrier protein + 1,2-ditetradec-7-enoyl-sn-glycerol 3-phosphate | cytosol | 2.3.1.51 | g.1556.peg.789 | -
DASYN141: CDP-diacylglycerol synthetase (n-C14:1) | CTP + H+ + 1,2-ditetradec-7-enoyl-sn-glycerol 3-phosphate → CDP-1,2-ditetradec-7-enoylglycerol + Diphosphate | cytosol | 2.7.7.41 | g.1556.peg.155 | -
PGSA141: Phosphatidylglycerol synthase (n-C14:1) | CDP-1,2-ditetradec-7-enoylglycerol + Glycerol 3-phosphate → CMP + H+ + Phosphatidylglycerophosphate (ditetradec-7-enoyl, n-C14:1) | cytosol | 2.7.8.5 | g.1556.peg.579 | -
LPLIPAL1A141: Lysophospholipase L1 (2-acylglycerophosphotidate, n-C14:1) | 1-tetradec-7-enoyl-sn-glycerol 3-phosphate + H2O → Glycerol 3-phosphate + H+ + tetradecenoate (n-C14:1) | cytosol | 3.1.1.5 | g.1556.peg.491 or g.1556.peg.403 or g.1556.peg.721 | -
G3PAT160: glycerol-3-phosphate acyltransferase (C16:0) | Glycerol 3-phosphate + Palmitoyl-ACP (n-C16:0ACP) → 1-hexadecanoyl-sn-glycerol 3-phosphate + acyl carrier protein | cytosol | 2.3.1.15 | g.1556.peg.94 and g.1556.peg.761 | -
ACOAAGPAT160: palmitoyl-1-acylglycerol-3-phosphate O-acyltransferase | 1-hexadecanoyl-sn-glycerol 3-phosphate + Palmitoyl-CoA (n-C16:0CoA) → CoA + 1,2-dihexadecanoyl-sn-glycerol 3-phosphate | cytosol | 2.3.1.51 | g.1556.peg.789 | -
DASYN160: CDP-diacylglycerol synthetase (n-C16:0) | CTP + H+ + 1,2-dihexadecanoyl-sn-glycerol 3-phosphate → CDP-1,2-dihexadecanoylglycerol + Diphosphate | cytosol | 2.7.7.41 | g.1556.peg.155 | -
PGSA160: Phosphatidylglycerol synthase (n-C16:0) | CDP-1,2-dihexadecanoylglycerol + Glycerol 3-phosphate → CMP + H+ + Phosphatidylglycerophosphate (dihexadecanoyl, n-C16:0) | cytosol | 2.7.8.5 | g.1556.peg.579 | -
AGPAT160: 1-hexadecanoyl-sn-glycerol 3-phosphate O-acyltransferase (n-C16:0) | 1-hexadecanoyl-sn-glycerol 3-phosphate + Palmitoyl-ACP (n-C16:0ACP) → acyl carrier protein + 1,2-dihexadecanoyl-sn-glycerol 3-phosphate | cytosol | 2.3.1.51 | g.1556.peg.789 | -
LPLIPAL1A160: Lysophospholipase L1 (2-acylglycerophosphotidate, n-C16:0) | 1-hexadecanoyl-sn-glycerol 3-phosphate + H2O → Glycerol 3-phosphate + H+ + Hexadecanoate (n-C16:0) | cytosol | 3.1.1.5 | g.1556.peg.403 or g.1556.peg.721 or g.1556.peg.491 | -
G3PAT161: glycerol-3-phosphate acyltransferase (C16:1) | Glycerol 3-phosphate + cis-hexadec-9-enoyl-[acyl-carrier protein] (n-C16:1) → 1-hexadec-9-enoyl-sn-glycerol 3-phosphate + acyl carrier protein | cytosol | 2.3.1.15 | g.1556.peg.761 and g.1556.peg.94 | -
AGPAT161: 1-hexadec-7-enoyl-sn-glycerol 3-phosphate O-acyltransferase (n-C16:1) | 1-hexadec-9-enoyl-sn-glycerol 3-phosphate + cis-hexadec-9-enoyl-[acyl-carrier protein] (n-C16:1) → acyl carrier protein + 1,2-dihexadec-9-enoyl-sn-glycerol 3-phosphate | cytosol | 2.3.1.51 | g.1556.peg.789 | -
DASYN161: CDP-diacylglycerol synthetase (n-C16:1) | CTP + H+ + 1,2-dihexadec-9-enoyl-sn-glycerol 3-phosphate → CDP-1,2-dihexadec-9-enoylglycerol + Diphosphate | cytosol | 2.7.7.41 | g.1556.peg.155 | -
PGSA161: Phosphatidylglycerol synthase (n-C16:1) | CDP-1,2-dihexadec-9-enoylglycerol + Glycerol 3-phosphate → CMP + H+ + Phosphatidylglycerophosphate (dihexadec-9-enoyl, n-C16:1) | cytosol | 2.7.8.5 | g.1556.peg.579 | -
LPLIPAL1A161: Lysophospholipase L1 (2-acylglycerophosphotidate, n-C16:1) | 1-hexadec-9-enoyl-sn-glycerol 3-phosphate + H2O → Glycerol 3-phosphate + H+ + Hexadecenoate (n-C16:1) | cytosol | 3.1.1.5 | g.1556.peg.403 or g.1556.peg.721 or g.1556.peg.491 | -
G3PAT180: glycerol-3-phosphate acyltransferase (C18:0) | Glycerol 3-phosphate + Octadecanoyl-ACP (n-C18:0ACP) → 1-octadecanoyl-sn-glycerol 3-phosphate + acyl carrier protein | cytosol | 2.3.1.15 | g.1556.peg.761 and g.1556.peg.94 | -
AGPAT180: 1-octadecanoyl-sn-glycerol 3-phosphate O-acyltransferase (n-C18:0) | 1-octadecanoyl-sn-glycerol 3-phosphate + Octadecanoyl-ACP (n-C18:0ACP) → acyl carrier protein + 1,2-dioctadecanoyl-sn-glycerol 3-phosphate | cytosol | 2.3.1.51 | g.1556.peg.789 | -
PAPA180: Phosphatidate phosphatase (n-C18:0) | H2O + 1,2-dioctadecanoyl-sn-glycerol 3-phosphate → 1,2-Diacyl-sn-glycerol (dioctadecanoyl, n-C18:0) + phosphate | cytosol | 3.1.3.4 | - | -
DAGK180: diacylglycerol kinase (n-C18:0) | 1,2-Diacyl-sn-glycerol (dioctadecanoyl, n-C18:0) + ATP → ADP + H+ + 1,2-dioctadecanoyl-sn-glycerol 3-phosphate | cytosol | 2.7.1.107 | g.1556.peg.729 | -
LPLIPAL1A180: Lysophospholipase L1 (2-acylglycerophosphotidate, n-C18:0) | 1-octadecanoyl-sn-glycerol 3-phosphate + H2O → Glycerol 3-phosphate + H+ + octadecanoate (n-C18:0) | cytosol | 3.1.1.5 | g.1556.peg.491 or g.1556.peg.721 or g.1556.peg.403 | -
G3PAT181: glycerol-3-phosphate acyltransferase (C18:1) | Glycerol 3-phosphate + cis-octadec-11-enoyl-[acyl-carrier protein] (n-C18:1) → 1-octadec-11-enoyl-sn-glycerol 3-phosphate + acyl carrier protein | cytosol | 2.3.1.15 | g.1556.peg.94 and g.1556.peg.761 | -
AGPAT181: 1-octadec-7-enoyl-sn-glycerol 3-phosphate O-acyltransferase (n-C18:1) | 1-octadec-11-enoyl-sn-glycerol 3-phosphate + cis-octadec-11-enoyl-[acyl-carrier protein] (n-C18:1) → acyl carrier protein + 1,2-dioctadec-11-enoyl-sn-glycerol 3-phosphate | cytosol | 2.3.1.51 | g.1556.peg.789 | -
DASYN181: CDP-diacylglycerol synthetase (n-C18:1) | CTP + H+ + 1,2-dioctadec-11-enoyl-sn-glycerol 3-phosphate → CDP-1,2-dioctadec-11-enoylglycerol + Diphosphate | cytosol | 2.7.7.41 | g.1556.peg.155 | -
PGSA181: Phosphatidylglycerol synthase (n-C18:1) | CDP-1,2-dioctadec-11-enoylglycerol + Glycerol 3-phosphate → CMP + H+ + Phosphatidylglycerophosphate (dioctadec-11-enoyl, n-C18:1) | cytosol | 2.7.8.5 | g.1556.peg.579 | -
LPLIPAL1A181: Lysophospholipase L1 (2-acylglycerophosphotidate, n-C18:1) | 1-octadec-11-enoyl-sn-glycerol 3-phosphate + H2O → Glycerol 3-phosphate + H+ + octadecenoate (n-C18:1) | cytosol | 3.1.1.5 | g.1556.peg.491 or g.1556.peg.721 or g.1556.peg.403 | -
G3PATAI15: anteisopentadecanoyl-glycerol-3-phosphate O-acyltransferase | fa4coa,Anteiso-C15:0 CoA Anteisopentadecanoyl-CoA + Glycerol 3-phosphate + H+ → 1-anteisopentadecanoyl-sn-glycerol 3-phosphate (12-methyl-tetradecanoyl, anteiso-C15) + CoA | cytosol | 2.3.1.15 | g.1556.peg.761 and g.1556.peg.94 | -
ACOAAGPATAI15: anteisopentadecanoyl-1-acylglycerol-3-phosphate O-acyltransferase | 1-anteisopentadecanoyl-sn-glycerol 3-phosphate (12-methyl-tetradecanoyl, anteiso-C15) + fa4coa,Anteiso-C15:0 CoA Anteisopentadecanoyl-CoA → CoA + H+ + 1,2-dianteisopentadecanoyl-sn-glycerol 3-phosphate (12-methyl-tetradecanoyl, anteiso-C15) | cytosol | 2.3.1.51 | g.1556.peg.789 | -
DASYNAI15: anteisopentadecanoyl-phosphatidate cytidylyltransferase | CTP + H+ + 1,2-dianteisopentadecanoyl-sn-glycerol 3-phosphate (12-methyl-tetradecanoyl, anteiso-C15) → CDP-1,2-dianteisopentadecanoylglycerol (12-methyl-tetradecanoyl, anteiso-C15) + Diphosphate | cytosol | 2.7.7.41 | g.1556.peg.155 | -
PGSAAI15: anteisopentadecanoyl-CDPdiacylglycerolsn-glycerol-3-phosphate 3-phosphatidyltransferase | CDP-1,2-dianteisopentadecanoylglycerol (12-methyl-tetradecanoyl, anteiso-C15) + Glycerol 3-phosphate → CMP + H+ + Phosphatidylglycerophosphate (12-methyl-tetradecanoyl, anteiso-C15) | cytosol | 2.7.8.5 | g.1556.peg.579 | -
G3PATAI17: anteisoheptadecanoyl-glycerol-3-phosphate O-acyltransferase | fa12coa,Anteiso-C17:0 CoA Anteisoheptadecanoyl-CoA + Glycerol 3-phosphate → 1-anteisoheptadecanoyl-sn-glycerol 3-phosphate (14-methyl-hexadecanoyl, anteiso-C17) + CoA | cytosol | 2.3.1.15 | g.1556.peg.94 and g.1556.peg.761 | -
ACOAAGPATAI17: anteisoheptadecanoyl-1-acylglycerol-3-phosphate O-acyltransferase | 1-anteisoheptadecanoyl-sn-glycerol 3-phosphate (14-methyl-hexadecanoyl, anteiso-C17) + fa12coa,Anteiso-C17:0 CoA Anteisoheptadecanoyl-CoA → CoA + 1,2-dianteisoheptadecanoyl-sn-glycerol 3-phosphate (14-methyl-hexadecanoyl, anteiso-C17) | cytosol | 2.3.1.51 | g.1556.peg.789 | -
DASYNAI17: anteisoheptadecanoyl-phosphatidate cytidylyltransferase | CTP + H+ + 1,2-dianteisoheptadecanoyl-sn-glycerol 3-phosphate (14-methyl-hexadecanoyl, anteiso-C17) → CDP-1,2-dianteisoheptadecanoylglycerol (14-methyl-hexadecanoyl, anteiso-C17) + Diphosphate | cytosol | 2.7.7.41 | g.1556.peg.155 | -
PGSAAI17: anteisoheptadecanoyl-CDPdiacylglycerolsn-glycerol-3-phosphate 3-phosphatidyltransferase | CDP-1,2-dianteisoheptadecanoylglycerol (14-methyl-hexadecanoyl, anteiso-C17) + Glycerol 3-phosphate → CMP + H+ + Phosphatidylglycerophosphate (14-methyl-hexadecanoyl, anteiso-C17) | cytosol | 2.7.8.5 | g.1556.peg.579 | -
PGPPAI17: anteisoheptadecanoyl-Phosphatidylglycerophosphate phosphohydrolase | H2O + Phosphatidylglycerophosphate (14-methyl-hexadecanoyl, anteiso-C17) → Phosphatidylglycerol (14-methyl-hexadecanoyl, anteiso-C17) + phosphate | cytosol | 3.1.3.27 | - | -
PSSAAI17: anteisoheptadecanoyl-CDPdiacylglycerol-serine O-phosphatidyltransferase | CDP-1,2-dianteisoheptadecanoylglycerol (14-methyl-hexadecanoyl, anteiso-C17) + L-serine → CMP + H+ + Phosphatidylserine (14-methyl-hexadecanoyl, anteiso-C17) | cytosol | 2.7.8.8 | - | -
PSDAI17: anteisoheptadecanoyl-phosphatidylserine decarboxylase | H+ + Phosphatidylserine (14-methyl-hexadecanoyl, anteiso-C17) → CO2 + Phosphatidylethanolamine (14-methyl-hexadecanoyl, anteiso-C17) | cytosol | 4.1.1.65 | - | -
PAAI17P: anteisoheptadecanoyl-phosphatidic acid phosphatase | H2O + 1,2-dianteisoheptadecanoyl-sn-glycerol 3-phosphate (14-methyl-hexadecanoyl, anteiso-C17) → 1,2-Dianteisoheptadecanoyl-sn-glycerol + phosphate | cytosol | 3.1.3.4 | - | -
AIHDUDPMG: anteisoheptadecanoyl-UDP-glucosyltransferase (monoglucosyl) | 1,2-Dianteisoheptadecanoyl-sn-glycerol + UDPglucose ⇌ H+ + Monoglucosyl-1,2 dianteisoheptadecanoylglycerol + UDP | cytosol | - | g.1556.peg.857 | -
AIHDUPDG: anteisoheptadecanoyl-UDP-glucosyltransferase (diglucosyl) | Monoglucosyl-1,2 dianteisoheptadecanoylglycerol + UDPglucose ⇌ Diglucosyl-1,2 dianteisoheptadecanoylglycerol + H+ + UDP | cytosol | - | g.1556.peg.857 | -
IAHDGK: anteisoheptadecanoyl-Diacylglycerol kinase | 1,2-Dianteisoheptadecanoyl-sn-glycerol + ATP → ADP + H+ + 1,2-dianteisoheptadecanoyl-sn-glycerol 3-phosphate (14-methyl-hexadecanoyl, anteiso-C17) | cytosol | 2.7.1.107 | g.1556.peg.729 | -
G3PATI14: isotetradecanoyl-glycerol-3-phosphate O-acyltransferase | Glycerol 3-phosphate + H+ + fa1coa,Iso-C14:0 CoA Isotetradecanoyl-CoA → 1-isotetradecanoyl-sn-glycerol 3-phosphate (12-methyl-tridecanoyl, iso-C14) + CoA | cytosol | 2.3.1.15 | g.1556.peg.94 and g.1556.peg.761 | -
ACOAAGPATI14: isotetradecanoyl-1-acylglycerol-3-phosphate O-acyltransferase | 1-isotetradecanoyl-sn-glycerol 3-phosphate (12-methyl-tridecanoyl, iso-C14) + fa1coa,Iso-C14:0 CoA Isotetradecanoyl-CoA → CoA + H+ + 1,2-diisotetradecanoyl-sn-glycerol 3-phosphate (12-methyl-tridecanoyl, iso-C14) | cytosol | 2.3.1.51 | g.1556.peg.789 | -
DASYNI14: isotetradecanoyl-phosphatidate cytidylyltransferase | CTP + H+ + 1,2-diisotetradecanoyl-sn-glycerol 3-phosphate (12-methyl-tridecanoyl, iso-C14) → CDP-1,2-diisotetradecanoylglycerol (12-methyl-tridecanoyl, iso-C14) + Diphosphate | cytosol | 2.7.7.41 | g.1556.peg.155 | -
PGSAI14: isotetradecanoyl-CDPdiacylglycerolsn-glycerol-3-phosphate 3-phosphatidyltransferase | CDP-1,2-diisotetradecanoylglycerol (12-methyl-tridecanoyl, iso-C14) + Glycerol 3-phosphate → CMP + H+ + Phosphatidylglycerophosphate (12-methyltridecanoyl, iso-C14) | cytosol | 2.7.8.5 | g.1556.peg.579 | -
G3PATI15: isopentadecanoyl-glycerol-3-phosphate O-acyltransferase | Glycerol 3-phosphate + H+ + fa3coa,Iso-C15:0 CoA Isopentadecanoyl-CoA → 1-isopentadecanoyl-sn-glycerol 3-phosphate (13-methyl-tetradecanoyl, iso-C15) + CoA | cytosol | 2.3.1.15 | g.1556.peg.761 and g.1556.peg.94 | -